SRR9205896.asm1 (Gibbons-Lab/2021_microbiome_course_data): Propanoate metabolism
Organism: an organism or community that the file does not name
4 reactions and 4 genes.
The model file names no subsystems; reactions are grouped by the subsystem or pathway that their identifiers have in BiGG, VMH, KEGG or MetaCyc, so a group may be only a fragment of its pathway.

reaction | equation | compartment | EC | gene rule | PMID
ACS2: Acetyl-CoA synthase (propionate) | ATP + Coenzyme A + Propionate (n-C3:0) => AMP + Propanoyl-CoA + Diphosphate | cytosol | 6.2.1.17 | k141_15_76 | -
PACPT_1 | Coenzyme A + Propionyladenylate <=> AMP + Propanoyl-CoA | cytosol | - | k141_15_76 | -
PPCOAC: Propionyl-CoA carboxylase | ATP + Bicarbonate + Propanoyl-CoA => ADP + H+ + (S)-Methylmalonyl-CoA + Phosphate | cytosol | 6.4.1.3 | k141_113_27 or k141_51_60 or k141_89_25 | -
APAT_1 | ATP + Propionate (n-C3:0) <=> Propionyladenylate + Diphosphate | cytosol | - | k141_15_76 | -